Pathway: Non-homologous end-joining - Plasmodium falciparum HB3
KEGG pathway pfh03450
Organism: Plasmodium falciparum HB3 (Eukaryotes > Protists > Alveolates > Apicomplexans)
Genes are placed on KEGG's reference pathway by orthology. The organism may not use every step.
Class: Genetic Information Processing > Replication and repair

Nonhomologous end joining (NHEJ) eliminates DNA double-strand breaks (DSBs) by direct ligation. NHEJ involves binding of the KU heterodimer to double-stranded DNA ends, recruitment of DNA-PKcs (MRX complex in yeast), processing of ends, and recruitment of the DNA ligase IV (LIG4)-XRCC4 complex, which brings about ligation. A recent study shows that bacteria accomplish NHEJ using just two proteins (Ku and DNA ligase), whereas eukaryotes require many factors. NHEJ repairs DSBs at all stages of the cell cycle, bringing about the ligation of two DNA DSBs without the need for sequence homology, and so is error-prone.

Genes
* PFHG_01225: hypothetical protein similar to DNA repair protein [K10866; EC 3.6.-.-]
* PFHG_00360: conserved hypothetical protein [K10865]
* PFHG_03399: hypothetical protein similar to flap endonuclease-1 [K04799; EC 3.1.-.-]
